One subsystem of AGORA2 Escherichia coli HM46, a genome-scale metabolic model of Escherichia coli HM46, version 2.01: 1156 reactions (part 6 of 6).

reaction | equation | compartment | EC | gene rule | PMID
Sb_Y (Intermediate Of M4) diffusion extracellular to periplasm | Sb_Y (Intermediate Of M4) [extracellular space] <-> Sb_Y (Intermediate Of M4) [periplasm] | several | - | - | -
SCH 488128 diffusion extracellular to periplasm | SCH 488128 [extracellular space] <-> SCH 488128 [periplasm] | several | - | - | -
Glucuronate transport in via proton symport SCH 488128, periplasmatic | H+ [periplasm] + SCH 488128 [periplasm] -> H+ [cytosol] + SCH 488128 [cytosol] | several | - | - | -
SCH 57871 Glucuronide diffusion extracellular to periplasm | SCH 57871 Glucuronide [extracellular space] <-> SCH 57871 Glucuronide [periplasm] | several | - | - | -
Glucuronate transport in via proton symport SCH 57871 Glucuronide, periplasmatic | H+ [periplasm] + SCH 57871 Glucuronide [periplasm] -> H+ [cytosol] + SCH 57871 Glucuronide [cytosol] | several | - | - | -
beta-glucuronidase reaction product export SCH 57871, periplasmatic | SCH 57871 [cytosol] -> SCH 57871 [periplasm] | several | - | - | -
SCH 57871 diffusion extracellular to periplasm | SCH 57871 [extracellular space] <-> SCH 57871 [periplasm] | several | - | - | -
selenite diffusion extracellular to periplasm | selenite [extracellular space] <-> selenite [periplasm] | several | - | - | -
selenate diffusion extracellular to periplasm | selenate [extracellular space] <-> selenate [periplasm] | several | - | - | -
D-serine diffusion extracellular to periplasm | D-serine [extracellular space] <-> D-serine [periplasm] | several | - | - | -
d_Serine transport via proton symport, periplasmatic | H+ [periplasm] + D-serine [periplasm] <-> H+ [cytosol] + D-serine [cytosol] | several | - | - | -
L-serine diffusion extracellular to periplasm | L-serine [extracellular space] <-> L-serine [periplasm] | several | - | - | -
Major Facilitator (Mfs) Tcdb:2.A.18.8.1, periplasmatic | H+ [periplasm] + L-serine [periplasm] -> H+ [cytosol] + L-serine [cytosol] | several | - | - | -
Major Facilitator (Mfs) Tcdb:2.A.1.44.1, periplasmatic | L-serine [periplasm] <-> L-serine [cytosol] | several | - | - | -
Nw 1689 Acyl Glucuronide diffusion extracellular to periplasm | Nw 1689 Acyl Glucuronide [extracellular space] <-> Nw 1689 Acyl Glucuronide [periplasm] | several | - | - | -
Glucuronate transport in via proton symport Nw 1689 Acyl Glucuronide, periplasmatic | H+ [periplasm] + Nw 1689 Acyl Glucuronide [periplasm] -> H+ [cytosol] + Nw 1689 Acyl Glucuronide [cytosol] | several | - | - | -
beta-glucuronidase reaction product export Nw 1689 (N-Dealkylated Safinamide), periplasmatic | Nw 1689 (N-Dealkylated Safinamide) [cytosol] -> Nw 1689 (N-Dealkylated Safinamide) [periplasm] | several | - | - | -
Nw 1689 (N-Dealkylated Safinamide) diffusion extracellular to periplasm | Nw 1689 (N-Dealkylated Safinamide) [extracellular space] <-> Nw 1689 (N-Dealkylated Safinamide) [periplasm] | several | - | - | -
Sulfathiazole Glucuronide diffusion extracellular to periplasm | Sulfathiazole Glucuronide [extracellular space] <-> Sulfathiazole Glucuronide [periplasm] | several | - | - | -
Glucuronate transport in via proton symport Sulfathiazole Glucuronide, periplasmatic | H+ [periplasm] + Sulfathiazole Glucuronide [periplasm] -> H+ [cytosol] + Sulfathiazole Glucuronide [cytosol] | several | - | - | -
beta-glucuronidase reaction product export Sulfathiazole, periplasmatic | Sulfathiazole [cytosol] -> Sulfathiazole [periplasm] | several | - | - | -
Sulfathiazole diffusion extracellular to periplasm | Sulfathiazole [extracellular space] <-> Sulfathiazole [periplasm] | several | - | - | -
Siroheme diffusion extracellular to periplasm | Siroheme [extracellular space] <-> Siroheme [periplasm] | several | - | - | -
Siroheme transport via ABC system, periplasmatic | ATP [cytosol] + H2O [cytosol] + Siroheme [periplasm] -> ADP [cytosol] + H+ [cytosol] + phosphate [cytosol] + Siroheme [cytosol] | several | - | - | -
simvastatin-acyl-glucuronide diffusion extracellular to periplasm | simvastatin-acyl-glucuronide [extracellular space] <-> simvastatin-acyl-glucuronide [periplasm] | several | - | - | -
Glucuronate transport in via proton symport simvastatin-acyl-glucuronide, periplasmatic | H+ [periplasm] + simvastatin-acyl-glucuronide [periplasm] -> H+ [cytosol] + simvastatin-acyl-glucuronide [cytosol] | several | - | - | -
2-Sulfamoylacetylphenol Glucuronide diffusion extracellular to periplasm | 2-Sulfamoylacetylphenol Glucuronide [extracellular space] <-> 2-Sulfamoylacetylphenol Glucuronide [periplasm] | several | - | - | -
Glucuronate transport in via proton symport 2-Sulfamoylacetylphenol Glucuronide, periplasmatic | H+ [periplasm] + 2-Sulfamoylacetylphenol Glucuronide [periplasm] -> H+ [cytosol] + 2-Sulfamoylacetylphenol Glucuronide [cytosol] | several | - | - | -
beta-glucuronidase reaction product export 2-Sulfamoylacetylphenol, periplasmatic | 2-Sulfamoylacetylphenol [cytosol] -> 2-Sulfamoylacetylphenol [periplasm] | several | - | - | -
2-Sulfamoylacetylphenol diffusion extracellular to periplasm | 2-Sulfamoylacetylphenol [extracellular space] <-> 2-Sulfamoylacetylphenol [periplasm] | several | - | - | -
beta-glucuronidase reaction product export simvastatin dihydroxy acid form, periplasmatic | simvastatin dihydroxy acid form [cytosol] -> simvastatin dihydroxy acid form [periplasm] | several | - | - | -
simvastatin dihydroxy acid form diffusion extracellular to periplasm | simvastatin dihydroxy acid form [extracellular space] <-> simvastatin dihydroxy acid form [periplasm] | several | - | - | -
SN38 glucuronide diffusion extracellular to periplasm | SN38 glucuronide [extracellular space] <-> SN38 glucuronide [periplasm] | several | - | - | -
Glucuronate transport in via proton symport SN38 glucuronide, periplasmatic | H+ [periplasm] + SN38 glucuronide [periplasm] -> H+ [cytosol] + SN38 glucuronide [cytosol] | several | - | - | -
beta-glucuronidase reaction product export SN-38 (active metabolite of irinotecan), periplasmatic | SN-38 [cytosol] -> SN-38 [periplasm] | several | - | - | -
SN-38 diffusion extracellular to periplasm | SN-38 [extracellular space] <-> SN-38 [periplasm] | several | - | - | -
sulfate diffusion extracellular to periplasm | sulfate [extracellular space] <-> sulfate [periplasm] | several | - | - | -
sulfate transport in via proton symport, periplasmatic | H+ [periplasm] + sulfate [periplasm] <-> H+ [cytosol] + sulfate [cytosol] | several | - | - | -
sulfate transport via ABC system, periplasmatic | ATP [cytosol] + H2O [cytosol] + sulfate [periplasm] -> ADP [cytosol] + H+ [cytosol] + phosphate [cytosol] + sulfate [cytosol] | several | 3.6.3.25 | - | -
Spermidine diffusion extracellular to periplasm | Spermidine [extracellular space] <-> Spermidine [periplasm] | several | - | - | -
spermidine transport via ABC system, periplasmatic | ATP [cytosol] + H2O [cytosol] + Spermidine [periplasm] -> ADP [cytosol] + H+ [cytosol] + phosphate [cytosol] + Spermidine [cytosol] | several | 3.6.3.31 | - | -
Sulfinpyrazone Glucuronide diffusion extracellular to periplasm | Sulfinpyrazone Glucuronide [extracellular space] <-> Sulfinpyrazone Glucuronide [periplasm] | several | - | - | -
Glucuronate transport in via proton symport Sulfinpyrazone Glucuronide, periplasmatic | H+ [periplasm] + Sulfinpyrazone Glucuronide [periplasm] -> H+ [cytosol] + Sulfinpyrazone Glucuronide [cytosol] | several | - | - | -
Sulfinpyrazone Sulfone Glucuronide diffusion extracellular to periplasm | Sulfinpyrazone Sulfone Glucuronide [extracellular space] <-> Sulfinpyrazone Sulfone Glucuronide [periplasm] | several | - | - | -
Glucuronate transport in via proton symport Sulfinpyrazone Sulfone Glucuronide, periplasmatic | H+ [periplasm] + Sulfinpyrazone Sulfone Glucuronide [periplasm] -> H+ [cytosol] + Sulfinpyrazone Sulfone Glucuronide [cytosol] | several | - | - | -
beta-glucuronidase reaction product export Sulfinpyrazone Sulfone, periplasmatic | Sulfinpyrazone Sulfone [cytosol] -> Sulfinpyrazone Sulfone [periplasm] | several | - | - | -
Sulfinpyrazone Sulfone diffusion extracellular to periplasm | Sulfinpyrazone Sulfone [extracellular space] <-> Sulfinpyrazone Sulfone [periplasm] | several | - | - | -
beta-glucuronidase reaction product export Sulfinpyrazone, periplasmatic | Sulfinpyrazone [cytosol] -> Sulfinpyrazone [periplasm] | several | - | - | -
Sulfinpyrazone diffusion extracellular to periplasm | Sulfinpyrazone [extracellular space] <-> Sulfinpyrazone [periplasm] | several | - | - | -
Sitagliptin M3 (Ether Glucuronide Conjugate Of A Hydroxylated Derivative) diffusion extracellular to periplasm | Sitagliptin M3 (Ether Glucuronide Conjugate Of A Hydroxylated Derivative) [extracellular space] <-> Sitagliptin M3 (Ether Glucuronide Conjugate Of A Hydroxylated Derivative) [periplasm] | several | - | - | -
Glucuronate transport in via proton symport Sitagliptin M3 (Ether Glucuronide Conjugate Of A Hydroxylated Derivative), periplasm... <Preview truncated at 128 characters> | H+ [periplasm] + Sitagliptin M3 (Ether Glucuronide Conjugate Of A Hydroxylated Derivative) [periplasm] -> H+ [cytosol] + Sitagliptin M3 (Ether Glucuronide Conjugate Of A Hydroxylated Derivative) [cytosol] | several | - | - | -
Sitagliptin M4 (N-Carbomyl Glucuronide Conjugate) diffusion extracellular to periplasm | Sitagliptin M4 (N-Carbomyl Glucuronide Conjugate) [extracellular space] <-> Sitagliptin M4 (N-Carbomyl Glucuronide Conjugate) [periplasm] | several | - | - | -
Glucuronate transport in via proton symport Sitagliptin M4 (N-Carbomyl Glucuronide Conjugate), periplasmatic | H+ [periplasm] + Sitagliptin M4 (N-Carbomyl Glucuronide Conjugate) [periplasm] -> H+ [cytosol] + Sitagliptin M4 (N-Carbomyl Glucuronide Conjugate) [cytosol] | several | - | - | -
beta-glucuronidase reaction product export Sitagliptin, periplasmatic | Sitagliptin [cytosol] -> Sitagliptin [periplasm] | several | - | - | -
Sitagliptin diffusion extracellular to periplasm | Sitagliptin [extracellular space] <-> Sitagliptin [periplasm] | several | - | - | -
Sucrose diffusion extracellular to periplasm | Sucrose [extracellular space] <-> Sucrose [periplasm] | several | - | - | -
sucrose transport via PEP:Pyr PTS, periplasmatic | Phosphoenolpyruvate [cytosol] + Sucrose [periplasm] -> Pyruvate [cytosol] + Sucrose 6-phosphate [cytosol] | several | - | - | -
sulfoacetate diffusion extracellular to periplasm | sulfoacetate [extracellular space] <-> sulfoacetate [periplasm] | several | - | - | -
sulfoacetate transport via ABC system, periplasmatic | ATP [cytosol] + H2O [cytosol] + sulfoacetate [periplasm] -> ADP [cytosol] + H+ [cytosol] + phosphate [cytosol] + sulfoacetate [cytosol] | several | - | - | -
S-4-Hydroxywarfarin Glucuronate diffusion extracellular to periplasm | S-4-Hydroxywarfarin Glucuronate [extracellular space] <-> S-4-Hydroxywarfarin Glucuronate [periplasm] | several | - | - | -
Glucuronate transport in via proton symport S-4-Hydroxywarfarin Glucuronate, periplasmatic | S-4-Hydroxywarfarin Glucuronate [periplasm] + H+ [periplasm] -> S-4-Hydroxywarfarin Glucuronate [cytosol] + H+ [cytosol] | several | - | - | -
beta-glucuronidase reaction product export S-4-Hydroxywarfarin, periplasmatic | S-4-Hydroxywarfarin [cytosol] -> S-4-Hydroxywarfarin [periplasm] | several | - | - | -
S-4-Hydroxywarfarin diffusion extracellular to periplasm | S-4-Hydroxywarfarin [extracellular space] <-> S-4-Hydroxywarfarin [periplasm] | several | - | - | -
S-6-Hydroxywarfarin Glucuronate diffusion extracellular to periplasm | S-6-Hydroxywarfarin Glucuronate [extracellular space] <-> S-6-Hydroxywarfarin Glucuronate [periplasm] | several | - | - | -
Glucuronate transport in via proton symport S-6-Hydroxywarfarin Glucuronate, periplasmatic | S-6-Hydroxywarfarin Glucuronate [periplasm] + H+ [periplasm] -> S-6-Hydroxywarfarin Glucuronate [cytosol] + H+ [cytosol] | several | - | - | -
beta-glucuronidase reaction product export S-6-Hydroxywarfarin, periplasmatic | S-6-Hydroxywarfarin [cytosol] -> S-6-Hydroxywarfarin [periplasm] | several | - | - | -
S-6-Hydroxywarfarin diffusion extracellular to periplasm | S-6-Hydroxywarfarin [extracellular space] <-> S-6-Hydroxywarfarin [periplasm] | several | - | - | -
D-Tagaturonate diffusion extracellular to periplasm | D-Tagaturonate [extracellular space] <-> D-Tagaturonate [periplasm] | several | - | - | -
D-Tagaturonate transport via ABC system, periplasmatic | ATP [cytosol] + H2O [cytosol] + D-Tagaturonate [periplasm] -> ADP [cytosol] + H+ [cytosol] + phosphate [cytosol] + D-Tagaturonate [cytosol] | several | - | - | -
N-(2-Methyl-3-Chlorophenyl)-Anthranilic Acid diffusion extracellular to periplasm | N-(2-Methyl-3-Chlorophenyl)-Anthranilic Acid [extracellular space] <-> N-(2-Methyl-3-Chlorophenyl)-Anthranilic Acid [periplasm] | several | - | - | -
Glucuronate transport in via proton symport N-(2-Methyl-3-Chlorophenyl)-Anthranilic Acid, periplasmatic | H+ [periplasm] + N-(2-Methyl-3-Chlorophenyl)-Anthranilic Acid [periplasm] -> H+ [cytosol] + N-(2-Methyl-3-Chlorophenyl)-Anthranilic Acid [cytosol] | several | - | - | -
Taurine diffusion extracellular to periplasm | Taurine [extracellular space] <-> Taurine [periplasm] | several | - | - | -
taurine transport via ABC system, periplasmatic | ATP [cytosol] + H2O [cytosol] + Taurine [periplasm] -> ADP [cytosol] + H+ [cytosol] + phosphate [cytosol] + Taurine [cytosol] | several | 3.6.3.36 | - | -
Taurocholate diffusion extracellular to periplasm | taurocholate [extracellular space] <-> taurocholate [periplasm] | several | - | - | -
taurochenodeoxycholate diffusion extracellular to periplasm | taurochenodeoxycholate [extracellular space] <-> taurochenodeoxycholate [periplasm] | several | - | - | -
Taurodeoxycholic acid diffusion extracellular to periplasm | Taurodeoxycholic acid [extracellular space] <-> Taurodeoxycholic acid [periplasm] | several | - | - | -
Troglitazone Glucuronide diffusion extracellular to periplasm | Troglitazone Glucuronide [extracellular space] <-> Troglitazone Glucuronide [periplasm] | several | - | - | -
Glucuronate transport in via proton symport Troglitazone Glucuronide, periplasmatic | H+ [periplasm] + Troglitazone Glucuronide [periplasm] -> H+ [cytosol] + Troglitazone Glucuronide [cytosol] | several | - | - | -
beta-glucuronidase reaction product export Troglitazone, periplasmatic | Troglitazone [cytosol] -> Troglitazone [periplasm] | several | - | - | -
Troglitazone diffusion extracellular to periplasm | Troglitazone [extracellular space] <-> Troglitazone [periplasm] | several | - | - | -
Tetrahydrofolate secretion, periplasmatic | 5,6,7,8-Tetrahydrofolate [cytosol] -> 5,6,7,8-Tetrahydrofolate [periplasm] | several | - | - | -
5,6,7,8-Tetrahydrofolate diffusion extracellular to periplasm | 5,6,7,8-Tetrahydrofolate [extracellular space] <-> 5,6,7,8-Tetrahydrofolate [periplasm] | several | - | - | -
Thiamin diffusion extracellular to periplasm | Thiamin [extracellular space] <-> Thiamin [periplasm] | several | - | - | -
thiamine transport via ABC system, periplasmatic | ATP [cytosol] + H2O [cytosol] + Thiamin [periplasm] -> ADP [cytosol] + H+ [cytosol] + phosphate [cytosol] + Thiamin [cytosol] | several | - | - | -
Thiamine export via diffusion, periplasmatic | Thiamin [cytosol] -> Thiamin [periplasm] | several | - | - | -
L-threonine diffusion extracellular to periplasm | L-threonine [extracellular space] <-> L-threonine [periplasm] | several | - | - | -
L-threonine reversible transport via proton symport, periplasmatic | H+ [periplasm] + L-threonine [periplasm] <-> H+ [cytosol] + L-threonine [cytosol] | several | - | - | -
beta-glucuronidase reaction product export thiomethyl-sulphoxide-conjugate-acetaminophen, periplasmatic | thiomethyl-sulphoxide-conjugate-acetaminophen [cytosol] -> thiomethyl-sulphoxide-conjugate-acetaminophen [periplasm] | several | - | - | -
thiomethyl-sulphoxide-conjugate-acetaminophen diffusion extracellular to periplasm | thiomethyl-sulphoxide-conjugate-acetaminophen [extracellular space] <-> thiomethyl-sulphoxide-conjugate-acetaminophen [periplasm] | several | - | - | -
Thymidine diffusion extracellular to periplasm | Thymidine [extracellular space] <-> Thymidine [periplasm] | several | - | - | -
Thymidine Transport in via Proton Symport Reversible, periplasmatic | H+ [periplasm] + Thymidine [periplasm] <-> H+ [cytosol] + Thymidine [cytosol] | several | - | - | -
Thymidine Transport in via Sodium Symport, periplasmatic | Sodium [periplasm] + Thymidine [periplasm] -> Sodium [cytosol] + Thymidine [cytosol] | several | - | - | -
beta-glucuronidase reaction product export Tolfenamic Acid 1A, periplasmatic | Tolfenamic Acid 1A [cytosol] -> Tolfenamic Acid 1A [periplasm] | several | - | - | -
Tolfenamic Acid 1A diffusion extracellular to periplasm | Tolfenamic Acid 1A [extracellular space] <-> Tolfenamic Acid 1A [periplasm] | several | - | - | -
beta-glucuronidase reaction product export Tolfenamic Acid 1B, periplasmatic | Tolfenamic Acid 1B [cytosol] -> Tolfenamic Acid 1B [periplasm] | several | - | - | -
Tolfenamic Acid 1B diffusion extracellular to periplasm | Tolfenamic Acid 1B [extracellular space] <-> Tolfenamic Acid 1B [periplasm] | several | - | - | -
beta-glucuronidase reaction product export Tolfenamic Acid 1X, periplasmatic | Tolfenamic Acid 1X [cytosol] -> Tolfenamic Acid 1X [periplasm] | several | - | - | -
Tolfenamic Acid 1X diffusion extracellular to periplasm | Tolfenamic Acid 1X [extracellular space] <-> Tolfenamic Acid 1X [periplasm] | several | - | - | -
beta-glucuronidase reaction product export Tolfenamic Acid 2A, periplasmatic | Tolfenamic Acid 2A [cytosol] -> Tolfenamic Acid 2A [periplasm] | several | - | - | -
Tolfenamic Acid 2A diffusion extracellular to periplasm | Tolfenamic Acid 2A [extracellular space] <-> Tolfenamic Acid 2A [periplasm] | several | - | - | -
beta-glucuronidase reaction product export Tolfenamic Acid 2, periplasmatic | Tolfenamic Acid 2 [cytosol] -> Tolfenamic Acid 2 [periplasm] | several | - | - | -
Tolfenamic Acid 2 diffusion extracellular to periplasm | Tolfenamic Acid 2 [extracellular space] <-> Tolfenamic Acid 2 [periplasm] | several | - | - | -
beta-glucuronidase reaction product export Tolfenamic Acid 3, periplasmatic | Tolfenamic Acid 3 [cytosol] -> Tolfenamic Acid 3 [periplasm] | several | - | - | -
Tolfenamic Acid 3 diffusion extracellular to periplasm | Tolfenamic Acid 3 [extracellular space] <-> Tolfenamic Acid 3 [periplasm] | several | - | - | -
beta-glucuronidase reaction product export Tolfenamic Acid 4, periplasmatic | Tolfenamic Acid 4 [cytosol] -> Tolfenamic Acid 4 [periplasm] | several | - | - | -
Tolfenamic Acid 4 diffusion extracellular to periplasm | Tolfenamic Acid 4 [extracellular space] <-> Tolfenamic Acid 4 [periplasm] | several | - | - | -
N-(2-Hydroxymethyl-3-Chlorophenyl)-Anthranilic Acid  diffusion extracellular to periplasm | N-(2-Hydroxymethyl-3-Chlorophenyl)-Anthranilic Acid [extracellular space] <-> N-(2-Hydroxymethyl-3-Chlorophenyl)-Anthranilic Acid [periplasm] | several | - | - | -
Glucuronate transport in via proton symport N-(2-Hydroxymethyl-3-Chlorophenyl)-Anthranilic Acid, periplasmatic | H+ [periplasm] + N-(2-Hydroxymethyl-3-Chlorophenyl)-Anthranilic Acid [periplasm] -> H+ [cytosol] + N-(2-Hydroxymethyl-3-Chlorophenyl)-Anthranilic Acid [cytosol] | several | - | - | -
N-(2-Hydroxymethyl-3-Chloro-4-Hydroxyphenyl)-Anthranilic Acid  diffusion extracellular to periplasm | N-(2-Hydroxymethyl-3-Chloro-4-Hydroxyphenyl)-Anthranilic Acid [extracellular space] <-> N-(2-Hydroxymethyl-3-Chloro-4-Hydroxyphenyl)-Anthranilic Acid [periplasm] | several | - | - | -
Glucuronate transport in via proton symport N-(2-Hydroxymethyl-3-Chloro-4-Hydroxyphenyl)-Anthranilic Acid, periplasmatic | H+ [periplasm] + N-(2-Hydroxymethyl-3-Chloro-4-Hydroxyphenyl)-Anthranilic Acid [periplasm] -> H+ [cytosol] + N-(2-Hydroxymethyl-3-Chloro-4-Hydroxyphenyl)-Anthranilic Acid [cytosol] | several | - | - | -
N-(2-Formyl-3-Chlorophenyl) Anthranilic Acid  diffusion extracellular to periplasm | N-(2-Formyl-3-Chlorophenyl) Anthranilic Acid [extracellular space] <-> N-(2-Formyl-3-Chlorophenyl) Anthranilic Acid [periplasm] | several | - | - | -
Glucuronate transport in via proton symport N-(2-Formyl-3-Chlorophenyl) Anthranilic Acid, periplasmatic | H+ [periplasm] + N-(2-Formyl-3-Chlorophenyl) Anthranilic Acid [periplasm] -> H+ [cytosol] + N-(2-Formyl-3-Chlorophenyl) Anthranilic Acid [cytosol] | several | - | - | -
Tolfenamic Acid M4A diffusion extracellular to periplasm | Tolfenamic Acid M4A [extracellular space] <-> Tolfenamic Acid M4A [periplasm] | several | - | - | -
Glucuronate transport in via proton symport Tolfenamic Acid M4A, periplasmatic | H+ [periplasm] + Tolfenamic Acid M4A [periplasm] -> H+ [cytosol] + Tolfenamic Acid M4A [cytosol] | several | - | - | -
N-(2-Methyl-3- Chloro-4-Hydroxyphenyl)-Anthranilic Acid  diffusion extracellular to periplasm | N-(2-Methyl-3- Chloro-4-Hydroxyphenyl)-Anthranilic Acid [extracellular space] <-> N-(2-Methyl-3- Chloro-4-Hydroxyphenyl)-Anthranilic Acid [periplasm] | several | - | - | -
Glucuronate transport in via proton symport N-(2-Methyl-3- Chloro-4-Hydroxyphenyl)-Anthranilic Acid, periplasmatic | H+ [periplasm] + N-(2-Methyl-3- Chloro-4-Hydroxyphenyl)-Anthranilic Acid [periplasm] -> H+ [cytosol] + N-(2-Methyl-3- Chloro-4-Hydroxyphenyl)-Anthranilic Acid [cytosol] | several | - | - | -
Tolfenamic Acid M5A diffusion extracellular to periplasm | Tolfenamic Acid M5A [extracellular space] <-> Tolfenamic Acid M5A [periplasm] | several | - | - | -
Glucuronate transport in via proton symport Tolfenamic Acid M5A, periplasmatic | H+ [periplasm] + Tolfenamic Acid M5A [periplasm] -> H+ [cytosol] + Tolfenamic Acid M5A [cytosol] | several | - | - | -
Tolfenamic Acid M5B diffusion extracellular to periplasm | Tolfenamic Acid M5B [extracellular space] <-> Tolfenamic Acid M5B [periplasm] | several | - | - | -
Glucuronate transport in via proton symport Tolfenamic Acid M5B, periplasmatic | H+ [periplasm] + Tolfenamic Acid M5B [periplasm] -> H+ [cytosol] + Tolfenamic Acid M5B [cytosol] | several | - | - | -
N-(2-Methyl-3-Chloro-5-Hydroxyphenyl)-Anthranilic Acid  diffusion extracellular to periplasm | N-(2-Methyl-3-Chloro-5-Hydroxyphenyl)-Anthranilic Acid [extracellular space] <-> N-(2-Methyl-3-Chloro-5-Hydroxyphenyl)-Anthranilic Acid [periplasm] | several | - | - | -
Glucuronate transport in via proton symport N-(2-Methyl-3-Chloro-5-Hydroxyphenyl)-Anthranilic Acid, periplasmatic | H+ [periplasm] + N-(2-Methyl-3-Chloro-5-Hydroxyphenyl)-Anthranilic Acid [periplasm] -> H+ [cytosol] + N-(2-Methyl-3-Chloro-5-Hydroxyphenyl)-Anthranilic Acid [cytosol] | several | - | - | -
beta-glucuronidase reaction product export N-(2-Methyl-3-Chloro-5-Hydroxyphenyl)-Anthranilic Acid, periplasmatic | N-(2-Methyl-3-Chloro-5-Hydroxyphenyl)-Anthranilic Acid [cytosol] -> N-(2-Methyl-3-Chloro-5-Hydroxyphenyl)-Anthranilic Acid [periplasm] | several | - | - | -
N-(2-Carboxy-3-Chlorophenyl)-Anthranilic Acid  diffusion extracellular to periplasm | N-(2-Carboxy-3-Chlorophenyl)-Anthranilic Acid [extracellular space] <-> N-(2-Carboxy-3-Chlorophenyl)-Anthranilic Acid [periplasm] | several | - | - | -
Glucuronate transport in via proton symport N-(2-Carboxy-3-Chlorophenyl)-Anthranilic Acid, periplasmatic | H+ [periplasm] + N-(2-Carboxy-3-Chlorophenyl)-Anthranilic Acid [periplasm] -> H+ [cytosol] + N-(2-Carboxy-3-Chlorophenyl)-Anthranilic Acid [cytosol] | several | - | - | -
N-(2-Methyl-3-Chloro-4-Metoxyphenyl)-Anthranilic Acid  diffusion extracellular to periplasm | N-(2-Methyl-3-Chloro-4-Metoxyphenyl)-Anthranilic Acid [extracellular space] <-> N-(2-Methyl-3-Chloro-4-Metoxyphenyl)-Anthranilic Acid [periplasm] | several | - | - | -
Glucuronate transport in via proton symport N-(2-Methyl-3-Chloro-4-Metoxyphenyl)-Anthranilic Acid, periplasmatic | H+ [periplasm] + N-(2-Methyl-3-Chloro-4-Metoxyphenyl)-Anthranilic Acid [periplasm] -> H+ [cytosol] + N-(2-Methyl-3-Chloro-4-Metoxyphenyl)-Anthranilic Acid [cytosol] | several | - | - | -
beta-glucuronidase reaction product export Tolfenamic Acid, periplasmatic | Tolfenamic Acid [cytosol] -> Tolfenamic Acid [periplasm] | several | - | - | -
Tolfenamic Acid diffusion extracellular to periplasm | Tolfenamic Acid [extracellular space] <-> Tolfenamic Acid [periplasm] | several | - | - | -
Telmisartan Glucuronide diffusion extracellular to periplasm | Telmisartan Glucuronide [extracellular space] <-> Telmisartan Glucuronide [periplasm] | several | - | - | -
Glucuronate transport in via proton symport Telmisartan Glucuronide, periplasmatic | H+ [periplasm] + Telmisartan Glucuronide [periplasm] -> H+ [cytosol] + Telmisartan Glucuronide [cytosol] | several | - | - | -
beta-glucuronidase reaction product export Telmisartan, periplasmatic | Telmisartan [cytosol] -> Telmisartan [periplasm] | several | - | - | -
Telmisartan diffusion extracellular to periplasm | Telmisartan [extracellular space] <-> Telmisartan [periplasm] | several | - | - | -
beta-glucuronidase reaction product export thiomethyl-conjugate-acetaminophen, periplasmatic | thiomethyl-conjugate-acetaminophen [cytosol] -> thiomethyl-conjugate-acetaminophen [periplasm] | several | - | - | -
thiomethyl-conjugate-acetaminophen diffusion extracellular to periplasm | thiomethyl-conjugate-acetaminophen [extracellular space] <-> thiomethyl-conjugate-acetaminophen [periplasm] | several | - | - | -
Trimethylamine N-oxide diffusion extracellular to periplasm | Trimethylamine N-oxide [extracellular space] <-> Trimethylamine N-oxide [periplasm] | several | - | - | -
trimethylamine diffusion extracellular to periplasm | trimethylamine [extracellular space] <-> trimethylamine [periplasm] | several | - | - | -
Tolcapone N-Acetyl Amino Glucuronide diffusion extracellular to periplasm | Tolcapone N-Acetyl Amino Glucuronide [extracellular space] <-> Tolcapone N-Acetyl Amino Glucuronide [periplasm] | several | - | - | -
Glucuronate transport in via proton symport Tolcapone N-Acetyl Amino Glucuronide, periplasmatic | H+ [periplasm] + Tolcapone N-Acetyl Amino Glucuronide [periplasm] -> H+ [cytosol] + Tolcapone N-Acetyl Amino Glucuronide [cytosol] | several | - | - | -
beta-glucuronidase reaction product export Tolcapone N-Acetyl Amino Metabolite, periplasmatic | Tolcapone N-Acetyl Amino Metabolite [cytosol] -> Tolcapone N-Acetyl Amino Metabolite [periplasm] | several | - | - | -
Tolcapone N-Acetyl Amino Metabolite diffusion extracellular to periplasm | Tolcapone N-Acetyl Amino Metabolite [extracellular space] <-> Tolcapone N-Acetyl Amino Metabolite [periplasm] | several | - | - | -
Tolcapone Amine Glucuronide diffusion extracellular to periplasm | Tolcapone Amine Glucuronide [extracellular space] <-> Tolcapone Amine Glucuronide [periplasm] | several | - | - | -
Glucuronate transport in via proton symport Tolcapone Amine Glucuronide, periplasmatic | H+ [periplasm] + Tolcapone Amine Glucuronide [periplasm] -> H+ [cytosol] + Tolcapone Amine Glucuronide [cytosol] | several | - | - | -
beta-glucuronidase reaction product export Tolcapone Amine Derivative, periplasmatic | Tolcapone Amine Derivative [cytosol] -> Tolcapone Amine Derivative [periplasm] | several | - | - | -
Tolcapone Amine Derivative diffusion extracellular to periplasm | Tolcapone Amine Derivative [extracellular space] <-> Tolcapone Amine Derivative [periplasm] | several | - | - | -
Tolcapone 3-Beta-D-Glucuronide diffusion extracellular to periplasm | Tolcapone 3-Beta-D-Glucuronide [extracellular space] <-> Tolcapone 3-Beta-D-Glucuronide [periplasm] | several | - | - | -
Glucuronate transport in via proton symport Tolcapone 3-Beta-D-Glucuronide, periplasmatic | H+ [periplasm] + Tolcapone 3-Beta-D-Glucuronide [periplasm] -> H+ [cytosol] + Tolcapone 3-Beta-D-Glucuronide [cytosol] | several | - | - | -
beta-glucuronidase reaction product export Tolcapone?Ñ?è, periplasmatic | Tolcapone [cytosol] -> Tolcapone [periplasm] | several | - | - | -
Tolcapone?Ñ?è diffusion extracellular to periplasm | Tolcapone [extracellular space] <-> Tolcapone [periplasm] | several | - | - | -
beta-glucuronidase reaction product export Tempol Hydroxylamine, periplasmatic | Tempol Hydroxylamine [cytosol] -> Tempol Hydroxylamine [periplasm] | several | - | - | -
Tempol Hydroxylamine diffusion extracellular to periplasm | Tempol Hydroxylamine [extracellular space] <-> Tempol Hydroxylamine [periplasm] | several | - | - | -
Tempol 1-O-Glucuronide And 4-O-Glucoside diffusion extracellular to periplasm | Tempol 1-O-Glucuronide And 4-O-Glucoside [extracellular space] <-> Tempol 1-O-Glucuronide And 4-O-Glucoside [periplasm] | several | - | - | -
Glucuronate transport in via proton symport Tempol 1-O-Glucuronide And 4-O-Glucoside, periplasmatic | H+ [periplasm] + Tempol 1-O-Glucuronide And 4-O-Glucoside [periplasm] -> H+ [cytosol] + Tempol 1-O-Glucuronide And 4-O-Glucoside [cytosol] | several | - | - | -
Tempol 4-O-Glucuronide diffusion extracellular to periplasm | Tempol 4-O-Glucuronide [extracellular space] <-> Tempol 4-O-Glucuronide [periplasm] | several | - | - | -
Glucuronate transport in via proton symport Tempol 4-O-Glucuronide, periplasmatic | H+ [periplasm] + Tempol 4-O-Glucuronide [periplasm] -> H+ [cytosol] + Tempol 4-O-Glucuronide [cytosol] | several | - | - | -
beta-glucuronidase reaction product export Tempol 4-O-Glucoside, periplasmatic | Tempol 4-O-Glucoside [cytosol] -> Tempol 4-O-Glucoside [periplasm] | several | - | - | -
Tempol 4-O-Glucoside diffusion extracellular to periplasm | Tempol 4-O-Glucoside [extracellular space] <-> Tempol 4-O-Glucoside [periplasm] | several | - | - | -
Trehalose diffusion extracellular to periplasm | Trehalose [extracellular space] <-> Trehalose [periplasm] | several | - | - | -
trehalose transport via PEP:Pyr PTS, periplasmatic | Phosphoenolpyruvate [cytosol] + Trehalose [periplasm] -> Pyruvate [cytosol] + alpha,alpha-Trehalose 6-phosphate [cytosol] | several | 2.7.1.69 | - | -
L-tryptophan diffusion extracellular to periplasm | L-tryptophan [extracellular space] <-> L-tryptophan [periplasm] | several | - | - | -
L-tryptophan reversible transport via proton symport, periplasmatic | H+ [periplasm] + L-tryptophan [periplasm] <-> H+ [cytosol] + L-tryptophan [cytosol] | several | - | - | -
thiomethyl-sulphoxide-acetaminophen-glucuronide diffusion extracellular to periplasm | thiomethyl-sulphoxide-acetaminophen-glucuronide [extracellular space] <-> thiomethyl-sulphoxide-acetaminophen-glucuronide [periplasm] | several | - | - | -
Glucuronate transport in via proton symport thiomethyl-sulphoxide-acetaminophen-glucuronide, periplasmatic | H+ [periplasm] + thiomethyl-sulphoxide-acetaminophen-glucuronide [periplasm] -> H+ [cytosol] + thiomethyl-sulphoxide-acetaminophen-glucuronide [cytosol] | several | - | - | -
thiosulfate(2-) diffusion extracellular to periplasm | thiosulfate(2-) [extracellular space] <-> thiosulfate(2-) [periplasm] | several | - | - | -
thiosulfate transport via ABC system, periplasmatic | ATP [cytosol] + H2O [cytosol] + thiosulfate(2-) [periplasm] -> ADP [cytosol] + H+ [cytosol] + phosphate [cytosol] + thiosulfate(2-) [cytosol] | several | 3.6.3.25 | - | -
tetradecanoate (n-C14:0) diffusion extracellular to periplasm | tetradecanoate (n-C14:0) [extracellular space] <-> tetradecanoate (n-C14:0) [periplasm] | several | - | - | -
Tetradecanoate transport via proton symport, periplasmatic | H+ [periplasm] + tetradecanoate (n-C14:0) [periplasm] -> H+ [cytosol] + tetradecanoate (n-C14:0) [cytosol] | several | - | - | -
L-tyrosine diffusion extracellular to periplasm | L-tyrosine [extracellular space] <-> L-tyrosine [periplasm] | several | - | - | -
L-tyrosine reversible transport via proton symport, periplasmatic | H+ [periplasm] + L-tyrosine [periplasm] <-> H+ [cytosol] + L-tyrosine [cytosol] | several | - | - | -
uracil diffusion extracellular to periplasm | uracil [extracellular space] <-> uracil [periplasm] | several | - | - | -
uracil transport in via proton symport, periplasmatic | H+ [periplasm] + uracil [periplasm] -> H+ [cytosol] + uracil [cytosol] | several | - | - | -
Uridine diffusion extracellular to periplasm | Uridine [extracellular space] <-> Uridine [periplasm] | several | - | - | -
Uridine Transport in via Proton Symport Reversible, periplasmatic | H+ [periplasm] + Uridine [periplasm] <-> H+ [cytosol] + Uridine [cytosol] | several | - | - | -
Uridine Transport in via Sodium Symport, periplasmatic | Sodium [periplasm] + Uridine [periplasm] -> Sodium [cytosol] + Uridine [cytosol] | several | - | - | -
L-valine diffusion extracellular to periplasm | L-valine [extracellular space] <-> L-valine [periplasm] | several | - | - | -
L-valine transport via ABC system, periplasmatic | ATP [cytosol] + H2O [cytosol] + L-valine [periplasm] -> ADP [cytosol] + H+ [cytosol] + phosphate [cytosol] + L-valine [cytosol] | several | - | - | -
L-valine reversible transport via proton symport, periplasmatic | H+ [periplasm] + L-valine [periplasm] <-> H+ [cytosol] + L-valine [cytosol] | several | - | - | -
Xanthine diffusion extracellular to periplasm | Xanthine [extracellular space] <-> Xanthine [periplasm] | several | - | - | -
xanthine transport in via proton symport, periplasmatic | H+ [periplasm] + Xanthine [periplasm] -> H+ [cytosol] + Xanthine [cytosol] | several | - | - | -
aldehydo-D-xylose diffusion extracellular to periplasm | aldehydo-D-xylose [extracellular space] <-> aldehydo-D-xylose [periplasm] | several | - | - | -
D-xylose transport via ABC system, periplasmatic | ATP [cytosol] + H2O [cytosol] + aldehydo-D-xylose [periplasm] -> ADP [cytosol] + H+ [cytosol] + phosphate [cytosol] + aldehydo-D-xylose [cytosol] | several | - | - | -
D-Xylose Reversible Transport, periplasmatic | aldehydo-D-xylose [periplasm] <-> aldehydo-D-xylose [cytosol] | several | - | - | -
Zinc diffusion extracellular to periplasm | Zinc [extracellular space] <-> Zinc [periplasm] | several | - | - | -
zinc transport via ABC system, periplasmatic | ATP [cytosol] + H2O [cytosol] + Zinc [periplasm] -> ADP [cytosol] + H+ [cytosol] + phosphate [cytosol] + Zinc [cytosol] | several | 3.6.3.5 | - | -

Subsystem: Transport, periplasmatic